283165.4 (emmamglass/PATHGENN): Phenylalanine, tyrosine and tryptophan biosynthesis
Organism: Bartonella quintana str. Toulouse
12 reactions and 17 genes.
The model file names no subsystems; reactions are grouped by the subsystem or pathway that their identifiers have in BiGG, VMH, KEGG or MetaCyc, so a group may be only a fragment of its pathway.
Gene identifiers with a prefix, such as pel:SAR11G3_00270, appear to be sequence matches in KEGG and can belong to other species.

- H+ + Pretyrosine -> H2O + CO2 + L-Phenylalanine in the cytosol. L-Arogenate hydro-lyase (decarboxylating) (EC 4.2.1.51, 4.2.1.91), encoded by pel:SAR11G3_00270 or ful:C4N20_13790 or bhn:PRJBM_00246 or bvn:BVwin_02140 or bgr:Bgr_02440.
- Shikimate + NADP <-> 3-Dehydroshikimate + NADPH + H+ in the cytosol. Shikimate 5-Dehydrogenase (EC 1.1.1.25, 1.1.1.282), encoded by tig:THII_0952 or bqu:BQ00030 or ptp:RCA23_c30470.
- 5-Dehydroquinate <-> H2O + 3-Dehydroshikimate in the cytosol. 3-DEHYDROQUINATE-DEHYDRATASE-RXN (EC 4.2.1.10), encoded by bqu:BQ01140.
- NAD + Pretyrosine -> NADH + CO2 + L-Tyrosine in the cytosol. Arogenate dehydrogenase (EC 1.3.1.43, 1.3.1.79), encoded by bqu:BQ13130.
- ATP + Shikimate <-> ADP + H+ + 3-phosphoshikimate in the cytosol. ATP:shikimate 3-phosphotransferase (EC 2.7.1.71), encoded by scya:EJ357_08255 or bqu:BQ13270.
- 3-phosphoshikimate + Phosphoenolpyruvate -> 5-O--1-Carboxyvinyl-3-phosphoshikimate + Phosphate in the cytosol. 3-Phosphoshikimate 1-Carboxyvinyltransferase (EC 2.5.1.19), encoded by bqu:BQ00880.
- 5-O--1-Carboxyvinyl-3-phosphoshikimate -> Phosphate + Chorismate in the cytosol. Chorismate Synthase (EC 4.2.3.5), encoded by bqu:BQ03510.
- Chorismate -> Prephenate in the cytosol. Chorismate Mutase (EC 5.4.99.5), encoded by bqu:BQ12930.
- Prephenate + H+ -> Phenylpyruvate + H2O + CO2 in the cytosol. Prephenate Dehydratase (EC 4.2.1.51, 4.2.1.91), encoded by pel:SAR11G3_00270 or ful:C4N20_13790 or bhn:PRJBM_00246 or bvn:BVwin_02140 or bgr:Bgr_02440.
- NAD + Prephenate -> NADH + CO2 + p-hydroxyphenylpyruvate in the cytosol. Prephenate Dehydrogenase (EC 1.3.1.12), encoded by bqu:BQ13130.
- H2O + Phosphoenolpyruvate + D-Erythrose4-phosphate -> Phosphate + DAHP in the cytosol. Dahpsyn-Rxn.N (EC 2.5.1.54, 4.1.2.15), encoded by bqu:BQ06790.
- DAHP -> Phosphate + 5-Dehydroquinate in the cytosol. 3-Dehydroquinate-Synthase-Rxn.D (EC 4.2.3.4), encoded by bqu:BQ13280.